Glycerophospholipid metabolism in Salmonella enterica subsp enterica serovar Choleraesuis str A50 (part 1 of 2)
Subsystem of AGORA2 Salmonella enterica subsp enterica serovar Choleraesuis str A50, a genome-scale metabolic model of Salmonella enterica subsp enterica serovar Choleraesuis str A50, version 2.01. It holds 189 reactions and 26 genes.

- 14-methyl-hexa-decanoyl-ACP + CoA ⇌ acyl carrier protein + fa12coa,Anteiso-C17:0 CoA Anteisoheptadecanoyl-CoA in the cytosol. 14-methyl-hexa-decanoyl-ACP[acyl-carrier-protein] transferase (EC 2.3.1.180), encoded by SCA50_RS12555.
- 2-methylbutanoyl-CoA(4-) + acyl carrier protein ⇌ 2-methylbutanoyl-ACP,2-methylbutyryl-ACP + CoA in the cytosol. 2-methylbutanoyl-CoA[acyl-carrier-protein] transferase (EC 2.3.1.180), encoded by SCA50_RS12555.
- 12-methyl-tetra-decanoyl-ACP + CoA ⇌ acyl carrier protein + fa4coa,Anteiso-C15:0 CoA Anteisopentadecanoyl-CoA in the cytosol. 12-methyl-tetra-decanoyl-ACP[acyl-carrier-protein] transferase (EC 2.3.1.180), encoded by SCA50_RS12555.
- acyl carrier protein + isobutyryl-CoA(4-) ⇌ 2-methylpropionyl-ACP,isobutyryl-ACP + CoA in the cytosol. 2-methylpropionyl-CoA[acyl-carrier-protein] transferase (EC 2.3.1.180), encoded by SCA50_RS12555.
- 14-methyl-pentadecanoyl-ACP + CoA ⇌ acyl carrier protein + fa6coa,Iso-C16:0 CoA Isohexadecanoyl-CoA in the cytosol. 14-methyl-pentadecanoyl-ACP[acyl-carrier-protein] transferase (EC 2.3.1.180), encoded by SCA50_RS12555.
- 15-methyl-hexa-decanoyl-ACP + CoA ⇌ acyl carrier protein + fa11coa, Iso-C17:0 CoA Isoheptadecanoyl-CoA in the cytosol. 15-methyl-hexa-decanoyl-ACP[acyl-carrier-protein] transferase (EC 2.3.1.180), encoded by SCA50_RS12555.
- 13-methyl-tetra-decanoyl-ACP + CoA ⇌ acyl carrier protein + fa3coa,Iso-C15:0 CoA Isopentadecanoyl-CoA in the cytosol. 13-methyl-tetra-decanoyl-ACP[acyl-carrier-protein] transferase (EC 2.3.1.180), encoded by SCA50_RS12555.
- 12-methyl-tridecanoyl-ACP + CoA ⇌ acyl carrier protein + fa1coa,Iso-C14:0 CoA Isotetradecanoyl-CoA in the cytosol. 12-methyl-tridecanoyl-ACP[acyl-carrier-protein] transferase (EC 2.3.1.180), encoded by SCA50_RS12555.
- acyl carrier protein + Isovaleryl-CoA ⇌ 3-methylbutanoyl-ACP,isovaleryl-ACP + CoA in the cytosol. 3-methylbutanoyl-CoA[acyl-carrier-protein] transferase (EC 2.3.1.180), encoded by SCA50_RS12555.
- CoA + Palmitoyl-ACP (n-C16:0ACP) ⇌ acyl carrier protein + Palmitoyl-CoA (n-C16:0CoA) in the cytosol. hexadecanoyl-ACP[acyl-carrier-protein] transferase (EC 2.3.1.180), encoded by SCA50_RS12555.
- CoA + Octadecanoyl-ACP (n-C18:0ACP) ⇌ acyl carrier protein + Stearoyl-CoA (n-C18:0CoA) in the cytosol. stearyl-ACP[acyl-carrier-protein] transferase (EC 2.3.1.180), encoded by SCA50_RS12555.
- CoA + Myristoyl-ACP (n-C14:0ACP) ⇌ acyl carrier protein + Tetradecanoyl-CoA (n-C14:0CoA) in the cytosol. tetradecanoyl-ACP[acyl-carrier-protein] transferase (EC 2.3.1.180), encoded by SCA50_RS12555.
- 1-tetradecanoyl-sn-glycerol 3-phosphate + Tetradecanoyl-CoA (n-C14:0CoA) → CoA + 1,2-ditetradecanoyl-sn-glycerol 3-phosphate in the cytosol. myristoyl-1-acylglycerol-3-phosphate O-acyltransferase (EC 2.3.1.51), encoded by SCA50_RS21890.
- CTP + H+ + 1,2-ditetradecanoyl-sn-glycerol 3-phosphate → CDP-1,2-ditetradecanoylglycerol + Diphosphate in the cytosol. CDP-diacylglycerol synthetase (n-C14:0) (EC 2.7.7.41), encoded by SCA50_RS08005.
- CDP-1,2-ditetradecanoylglycerol + H2O → CMP + 2 H+ + 1,2-ditetradecanoyl-sn-glycerol 3-phosphate in the cytosol. CDP-Diacylglycerol pyrophostatase (n-C14:0) (EC 3.6.1.26), encoded by SCA50_RS26015.
- CDP-1,2-ditetradecanoylglycerol + Glycerol 3-phosphate → CMP + H+ + Phosphatidylglycerophosphate (ditetradecanoyl, n-C14:0) in the cytosol. Phosphatidylglycerol synthase (n-C14:0) (EC 2.7.8.5), encoded by SCA50_RS16305.
- H2O + Phosphatidylglycerophosphate (ditetradecanoyl, n-C14:0) → Phosphatidylglycerol (ditetradecanoyl, n-C14:0) + phosphate in the cytosol. phosphatidylglycerol phosphate phosphatase (n-C14:0) (EC 3.1.3.27), encoded by SCA50_RS09190 or SCA50_RS15175.
- 2 Phosphatidylglycerol (ditetradecanoyl, n-C14:0) ⇌ cardiolipin (tetratetradecanoyl, n-C14:0) + Glycerol in the cytosol. myristoyl-cardiolipin synthase (EC 2.7.8.-), encoded by SCA50_RS15315 or SCA50_RS10960.
- 2 Phosphatidylglycerol (dihexadecanoyl, n-C16:0) ⇌ cardiolipin (tetrahexadecanoyl, n-C16:0) + Glycerol in the cytosol. palmitoyl-cardiolipin synthase (EC 2.7.8.-), encoded by SCA50_RS10960 or SCA50_RS15315.
- 2 Phosphatidylglycerol (dioctadecanoyl, n-C18:0) ⇌ cardiolipin (tetraoctadecanoyl, n-C18:0) + Glycerol in the cytosol. stearoyl-cardiolipin synthase (EC 2.7.8.-), encoded by SCA50_RS15315 or SCA50_RS10960.
- 2 Phosphatidylglycerol (12-methyl-tetradecanoyl, anteiso-C15) ⇌ cardiolipin (12-methyl-tetradecanoyl, anteiso-C15) + Glycerol in the cytosol. anteisopentadecanoyl-cardiolipin synthase (EC 2.7.8.-), encoded by SCA50_RS10960 or SCA50_RS15315.
- 2 Phosphatidylglycerol (14-methyl-hexadecanoyl, anteiso-C17) ⇌ cardiolipin (14-methyl-hexadecanoyl, anteiso-C17) + Glycerol in the cytosol. anteisoheptadecanoyl-cardiolipin synthase (EC 2.7.8.-), encoded by SCA50_RS10960 or SCA50_RS15315.
- 2 Phosphatidylglycerol (12-methyltridecanoyl, iso-C14) ⇌ cardiolipin (12-methyl-tridecanoyl, iso-C14) + Glycerol in the cytosol. isotetradecanoyl-cardiolipin synthase (EC 2.7.8.-), encoded by SCA50_RS10960 or SCA50_RS15315.
- 2 Phosphatidylglycerol (13-methyltetradecanoyl, iso-C15) ⇌ cardiolipin (13-methyl-tetradecanoyl, iso-C15) + Glycerol in the cytosol. isopentadecanoyl-cardiolipin synthase (EC 2.7.8.-), encoded by SCA50_RS10960 or SCA50_RS15315.
- 2 Phosphatidylglycerol (14-methylpentadecanoyl, iso-C16) ⇌ cardiolipin (14-methyl-pentadecanoyl, iso-C16) + Glycerol in the cytosol. isohexadecanoyl-cardiolipin synthase (EC 2.7.8.-), encoded by SCA50_RS15315 or SCA50_RS10960.
- 2 Phosphatidylglycerol (15-methyl-hexadecanoyl, iso-C17) ⇌ cardiolipin (15-methyl-hexadecanoyl, iso-C17) + Glycerol in the cytosol. isoheptadecanoyl-cardiolipin synthase (EC 2.7.8.-), encoded by SCA50_RS15315 or SCA50_RS10960.
- Glycerol + NAD+ → glycerone + H+ + NADH in the cytosol. Glycerol dehydrogenase (EC 1.1.1.6), encoded by SCA50_RS23570 or SCA50_RS26235 or SCA50_RS10025.
- ATP + Glycerol → ADP + Glycerol 3-phosphate + H+ in the cytosol. Glycerol Kinase (EC 2.7.1.30), encoded by SCA50_RS26110.
- Dodecanoyl-ACP (n-C12:0ACP) + Glycerol 3-phosphate → 1-acyl-sn-glycerol 3-phosphate(2-) + acyl carrier protein in the cytosol. glycerol-3-phosphate acyltransferase (C12:0) (EC 2.3.1.15), encoded by SCA50_RS26820 or (SCA50_RS22065 and SCA50_RS12545).
- 1-acyl-sn-glycerol 3-phosphate(2-) + Dodecanoyl-ACP (n-C12:0ACP) → acyl carrier protein + 1,2-didodecanoyl-sn-glycerol 3-phosphate in the cytosol. 1-tetradecanoyl-sn-glycerol 3-phosphate O-acyltransferase (n-C12:0) (EC 2.3.1.51), encoded by SCA50_RS21890.
- CTP + H+ + 1,2-didodecanoyl-sn-glycerol 3-phosphate → CDP-1,2-didodecanoylglycerol + Diphosphate in the cytosol. CDP-diacylglycerol synthetase (n-C12:0) (EC 2.7.7.41), encoded by SCA50_RS08005.
- CDP-1,2-didodecanoylglycerol + H2O → CMP + 2 H+ + 1,2-didodecanoyl-sn-glycerol 3-phosphate in the cytosol. CDP-Diacylglycerol pyrophostatase (n-C12:0) (EC 3.6.1.26), encoded by SCA50_RS26015.
- CDP-1,2-didodecanoylglycerol + Glycerol 3-phosphate → CMP + H+ + Phosphatidylglycerophosphate (didodecanoyl, n-C12:0) in the cytosol. Phosphatidylglycerol synthase (n-C12:0) (EC 2.7.8.5), encoded by SCA50_RS16305.
- H2O + Phosphatidylglycerophosphate (didodecanoyl, n-C12:0) → Phosphatidylglycerol (didodecanoyl, n-C12:0) + phosphate in the cytosol. phosphatidylglycerol phosphate phosphatase (n-C14:0) (EC 3.1.3.27), encoded by SCA50_RS09190 or SCA50_RS15175.
- CDP-1,2-didodecanoylglycerol + L-serine → CMP + H+ + phosphatidylserine (didodecanoyl, n-C12:0) in the cytosol. Phosphatidylserine syntase (n-C12:0) (EC 2.7.8.8), encoded by SCA50_RS19685.
- H+ + phosphatidylserine (didodecanoyl, n-C12:0) → CO2 + phosphatidylethanolamine (didodecanoyl, n-C12:0) in the cytosol. Phosphatidylserine decarboxylase (n-C12:0) (EC 4.1.1.65), encoded by SCA50_RS27340.
- 1-acyl-sn-glycerol 3-phosphate(2-) + H2O → laurate + Glycerol 3-phosphate + H+ in the cytosol. Lysophospholipase L1 (2-acylglycerophosphotidate, n-C12:0) (EC 3.1.1.5), encoded by SCA50_RS25535.
- Glycerol 3-phosphate + Myristoyl-ACP (n-C14:0ACP) → 1-tetradecanoyl-sn-glycerol 3-phosphate + acyl carrier protein in the cytosol. glycerol-3-phosphate acyltransferase (C14:0) (EC 2.3.1.15), encoded by SCA50_RS26820 or (SCA50_RS12545 and SCA50_RS22065).
- 1-tetradecanoyl-sn-glycerol 3-phosphate + Myristoyl-ACP (n-C14:0ACP) → acyl carrier protein + 1,2-ditetradecanoyl-sn-glycerol 3-phosphate in the cytosol. 1-tetradecanoyl-sn-glycerol 3-phosphate O-acyltransferase (n-C14:0) (EC 2.3.1.51), encoded by SCA50_RS21890.
- 1-tetradecanoyl-sn-glycerol 3-phosphate + H2O → Glycerol 3-phosphate + H+ + tetradecanoate (n-C14:0) in the cytosol. Lysophospholipase L1 (2-acylglycerophosphotidate, n-C14:0) (EC 3.1.1.5), encoded by SCA50_RS25535.
- Glycerol 3-phosphate + cis-tetradec-7-enoyl-[acyl-carrier protein] (n-C14:1) → 1-tetradec-7-enoyl-sn-glycerol 3-phosphate + acyl carrier protein in the cytosol. glycerol-3-phosphate acyltransferase (C14:1) (EC 2.3.1.15), encoded by SCA50_RS26820 or (SCA50_RS12545 and SCA50_RS22065).
- 1-tetradec-7-enoyl-sn-glycerol 3-phosphate + cis-tetradec-7-enoyl-[acyl-carrier protein] (n-C14:1) → acyl carrier protein + 1,2-ditetradec-7-enoyl-sn-glycerol 3-phosphate in the cytosol. 1-tetradec-7-enoyl-sn-glycerol 3-phosphate O-acyltransferase (n-C14:1) (EC 2.3.1.51), encoded by SCA50_RS21890.
- CTP + H+ + 1,2-ditetradec-7-enoyl-sn-glycerol 3-phosphate → CDP-1,2-ditetradec-7-enoylglycerol + Diphosphate in the cytosol. CDP-diacylglycerol synthetase (n-C14:1) (EC 2.7.7.41), encoded by SCA50_RS08005.
- CDP-1,2-ditetradec-7-enoylglycerol + H2O → CMP + 2 H+ + 1,2-ditetradec-7-enoyl-sn-glycerol 3-phosphate in the cytosol. CDP-Diacylglycerol pyrophostatase (n-C14:1) (EC 3.6.1.26), encoded by SCA50_RS26015.
- CDP-1,2-ditetradec-7-enoylglycerol + Glycerol 3-phosphate → CMP + H+ + Phosphatidylglycerophosphate (ditetradec-7-enoyl, n-C14:1) in the cytosol. Phosphatidylglycerol synthase (n-C14:1) (EC 2.7.8.5), encoded by SCA50_RS16305.
- H2O + Phosphatidylglycerophosphate (ditetradec-7-enoyl, n-C14:1) → Phosphatidylglycerol (ditetradec-7-enoyl, n-C14:1) + phosphate in the cytosol. phosphatidylglycerol phosphate phosphatase (n-C14:1) (EC 3.1.3.27), encoded by SCA50_RS09190 or SCA50_RS15175.
- CDP-1,2-ditetradec-7-enoylglycerol + L-serine → CMP + H+ + phosphatidylserine (ditetradec-7-enoyl, n-C14:1) in the cytosol. Phosphatidylserine syntase (n-C14:1) (EC 2.7.8.8), encoded by SCA50_RS19685.
- H+ + phosphatidylserine (ditetradec-7-enoyl, n-C14:1) → CO2 + phosphatidylethanolamine (ditetradec-7-enoyl, n-C14:1) in the cytosol. Phosphatidylserine decarboxylase (n-C14:1) (EC 4.1.1.65), encoded by SCA50_RS27340.
- 1-tetradec-7-enoyl-sn-glycerol 3-phosphate + H2O → Glycerol 3-phosphate + H+ + tetradecenoate (n-C14:1) in the cytosol. Lysophospholipase L1 (2-acylglycerophosphotidate, n-C14:1) (EC 3.1.1.5), encoded by SCA50_RS25535.
- Glycerol 3-phosphate + Palmitoyl-ACP (n-C16:0ACP) → 1-hexadecanoyl-sn-glycerol 3-phosphate + acyl carrier protein in the cytosol. glycerol-3-phosphate acyltransferase (C16:0) (EC 2.3.1.15), encoded by SCA50_RS26820 or (SCA50_RS12545 and SCA50_RS22065).
- 1-hexadecanoyl-sn-glycerol 3-phosphate + Palmitoyl-CoA (n-C16:0CoA) → CoA + 1,2-dihexadecanoyl-sn-glycerol 3-phosphate in the cytosol. palmitoyl-1-acylglycerol-3-phosphate O-acyltransferase (EC 2.3.1.51), encoded by SCA50_RS21890.
- CTP + H+ + 1,2-dihexadecanoyl-sn-glycerol 3-phosphate → CDP-1,2-dihexadecanoylglycerol + Diphosphate in the cytosol. CDP-diacylglycerol synthetase (n-C16:0) (EC 2.7.7.41), encoded by SCA50_RS08005.
- CDP-1,2-dihexadecanoylglycerol + H2O → CMP + 2 H+ + 1,2-dihexadecanoyl-sn-glycerol 3-phosphate in the cytosol. CDP-Diacylglycerol pyrophostatase (n-C16:0) (EC 3.6.1.26), encoded by SCA50_RS26015.
- CDP-1,2-dihexadecanoylglycerol + Glycerol 3-phosphate → CMP + H+ + Phosphatidylglycerophosphate (dihexadecanoyl, n-C16:0) in the cytosol. Phosphatidylglycerol synthase (n-C16:0) (EC 2.7.8.5), encoded by SCA50_RS16305.
- H2O + Phosphatidylglycerophosphate (dihexadecanoyl, n-C16:0) → Phosphatidylglycerol (dihexadecanoyl, n-C16:0) + phosphate in the cytosol. phosphatidylglycerol phosphate phosphatase (n-C16:0) (EC 3.1.3.27), encoded by SCA50_RS09190 or SCA50_RS15175.
- CDP-1,2-dihexadecanoylglycerol + L-serine → CMP + H+ + phosphatidylserine (dihexadecanoyl, n-C16:0) in the cytosol. Phosphatidylserine syntase (n-C16:0) (EC 2.7.8.8), encoded by SCA50_RS19685.
- H+ + phosphatidylserine (dihexadecanoyl, n-C16:0) → CO2 + phosphatidylethanolamine (dihexadecanoyl, n-C16:0) in the cytosol. Phosphatidylserine decarboxylase (n-C16:0) (EC 4.1.1.65), encoded by SCA50_RS27340.
- 1-hexadecanoyl-sn-glycerol 3-phosphate + Palmitoyl-ACP (n-C16:0ACP) → acyl carrier protein + 1,2-dihexadecanoyl-sn-glycerol 3-phosphate in the cytosol. 1-hexadecanoyl-sn-glycerol 3-phosphate O-acyltransferase (n-C16:0) (EC 2.3.1.51), encoded by SCA50_RS21890.
- 1-hexadecanoyl-sn-glycerol 3-phosphate + H2O → Glycerol 3-phosphate + H+ + Hexadecanoate (n-C16:0) in the cytosol. Lysophospholipase L1 (2-acylglycerophosphotidate, n-C16:0) (EC 3.1.1.5), encoded by SCA50_RS25535.
- Glycerol 3-phosphate + cis-hexadec-9-enoyl-[acyl-carrier protein] (n-C16:1) → 1-hexadec-9-enoyl-sn-glycerol 3-phosphate + acyl carrier protein in the cytosol. glycerol-3-phosphate acyltransferase (C16:1) (EC 2.3.1.15), encoded by SCA50_RS26820 or (SCA50_RS22065 and SCA50_RS12545).
- 1-hexadec-9-enoyl-sn-glycerol 3-phosphate + cis-hexadec-9-enoyl-[acyl-carrier protein] (n-C16:1) → acyl carrier protein + 1,2-dihexadec-9-enoyl-sn-glycerol 3-phosphate in the cytosol. 1-hexadec-7-enoyl-sn-glycerol 3-phosphate O-acyltransferase (n-C16:1) (EC 2.3.1.51), encoded by SCA50_RS21890.
- CTP + H+ + 1,2-dihexadec-9-enoyl-sn-glycerol 3-phosphate → CDP-1,2-dihexadec-9-enoylglycerol + Diphosphate in the cytosol. CDP-diacylglycerol synthetase (n-C16:1) (EC 2.7.7.41), encoded by SCA50_RS08005.
- CDP-1,2-dihexadec-9-enoylglycerol + H2O → CMP + 2 H+ + 1,2-dihexadec-9-enoyl-sn-glycerol 3-phosphate in the cytosol. CDP-Diacylglycerol pyrophostatase (n-C16:1) (EC 3.6.1.26), encoded by SCA50_RS26015.
- CDP-1,2-dihexadec-9-enoylglycerol + Glycerol 3-phosphate → CMP + H+ + Phosphatidylglycerophosphate (dihexadec-9-enoyl, n-C16:1) in the cytosol. Phosphatidylglycerol synthase (n-C16:1) (EC 2.7.8.5), encoded by SCA50_RS16305.
- H2O + Phosphatidylglycerophosphate (dihexadec-9-enoyl, n-C16:1) → Phosphatidylglycerol (dihexadec-9-enoyl, n-C16:1) + phosphate in the cytosol. phosphatidylglycerol phosphate phosphatase (n-C16:1) (EC 3.1.3.27), encoded by SCA50_RS09190 or SCA50_RS15175.
- CDP-1,2-dihexadec-9-enoylglycerol + L-serine → CMP + H+ + phosphatidylserine (dihexadec-9-enoyl, n-C16:1) in the cytosol. Phosphatidylserine syntase (n-C16:1) (EC 2.7.8.8), encoded by SCA50_RS19685.
- H+ + phosphatidylserine (dihexadec-9-enoyl, n-C16:1) → CO2 + phosphatidylethanolamine (dihexadec-9enoyl, n-C16:1) in the cytosol. Phosphatidylserine decarboxylase (n-C16:1) (EC 4.1.1.65), encoded by SCA50_RS27340.
- 1-hexadec-9-enoyl-sn-glycerol 3-phosphate + H2O → Glycerol 3-phosphate + H+ + Hexadecenoate (n-C16:1) in the cytosol. Lysophospholipase L1 (2-acylglycerophosphotidate, n-C16:1) (EC 3.1.1.5), encoded by SCA50_RS25535.
- Glycerol 3-phosphate + Octadecanoyl-ACP (n-C18:0ACP) → 1-octadecanoyl-sn-glycerol 3-phosphate + acyl carrier protein in the cytosol. glycerol-3-phosphate acyltransferase (C18:0) (EC 2.3.1.15), encoded by SCA50_RS26820 or (SCA50_RS12545 and SCA50_RS22065).
- 1-octadecanoyl-sn-glycerol 3-phosphate + Stearoyl-CoA (n-C18:0CoA) → CoA + 1,2-dioctadecanoyl-sn-glycerol 3-phosphate in the cytosol. stearoyl-1-acylglycerol-3-phosphate O-acyltransferase (EC 2.3.1.51), encoded by SCA50_RS21890.
- CTP + H+ + 1,2-dioctadecanoyl-sn-glycerol 3-phosphate → CDP-1,2-dioctadecanoylglycerol + Diphosphate in the cytosol. CDP-diacylglycerol synthetase (n-C18:0) (EC 2.7.7.41), encoded by SCA50_RS08005.
- CDP-1,2-dioctadecanoylglycerol + H2O → CMP + 2 H+ + 1,2-dioctadecanoyl-sn-glycerol 3-phosphate in the cytosol. CDP-Diacylglycerol pyrophostatase (n-C18:0) (EC 3.6.1.26), encoded by SCA50_RS26015.
- CDP-1,2-dioctadecanoylglycerol + Glycerol 3-phosphate → CMP + H+ + Phosphatidylglycerophosphate (dioctadecanoyl, n-C18:0) in the cytosol. Phosphatidylglycerol synthase (n-C18:0) (EC 2.7.8.5), encoded by SCA50_RS16305.
- H2O + Phosphatidylglycerophosphate (dioctadecanoyl, n-C18:0) → Phosphatidylglycerol (dioctadecanoyl, n-C18:0) + phosphate in the cytosol. phosphatidylglycerol phosphate phosphatase (n-C18:0) (EC 3.1.3.27), encoded by SCA50_RS09190 or SCA50_RS15175.
- CDP-1,2-dioctadecanoylglycerol + L-serine → CMP + H+ + phosphatidylserine (dioctadecanoyl, n-C18:0) in the cytosol. Phosphatidylserine syntase (n-C18:0) (EC 2.7.8.8), encoded by SCA50_RS19685.
- H+ + phosphatidylserine (dioctadecanoyl, n-C18:0) → CO2 + phosphatidylethanolamine (dioctadecanoyl, n-C18:0) in the cytosol. Phosphatidylserine decarboxylase (n-C18:0) (EC 4.1.1.65), encoded by SCA50_RS27340.
- 1-octadecanoyl-sn-glycerol 3-phosphate + Octadecanoyl-ACP (n-C18:0ACP) → acyl carrier protein + 1,2-dioctadecanoyl-sn-glycerol 3-phosphate in the cytosol. 1-octadecanoyl-sn-glycerol 3-phosphate O-acyltransferase (n-C18:0) (EC 2.3.1.51), encoded by SCA50_RS21890.
- 1-octadecanoyl-sn-glycerol 3-phosphate + H2O → Glycerol 3-phosphate + H+ + octadecanoate (n-C18:0) in the cytosol. Lysophospholipase L1 (2-acylglycerophosphotidate, n-C18:0) (EC 3.1.1.5), encoded by SCA50_RS25535.
- Glycerol 3-phosphate + cis-octadec-11-enoyl-[acyl-carrier protein] (n-C18:1) → 1-octadec-11-enoyl-sn-glycerol 3-phosphate + acyl carrier protein in the cytosol. glycerol-3-phosphate acyltransferase (C18:1) (EC 2.3.1.15), encoded by SCA50_RS26820 or (SCA50_RS22065 and SCA50_RS12545).
- 1-octadec-11-enoyl-sn-glycerol 3-phosphate + cis-octadec-11-enoyl-[acyl-carrier protein] (n-C18:1) → acyl carrier protein + 1,2-dioctadec-11-enoyl-sn-glycerol 3-phosphate in the cytosol. 1-octadec-7-enoyl-sn-glycerol 3-phosphate O-acyltransferase (n-C18:1) (EC 2.3.1.51), encoded by SCA50_RS21890.
- CTP + H+ + 1,2-dioctadec-11-enoyl-sn-glycerol 3-phosphate → CDP-1,2-dioctadec-11-enoylglycerol + Diphosphate in the cytosol. CDP-diacylglycerol synthetase (n-C18:1) (EC 2.7.7.41), encoded by SCA50_RS08005.
- CDP-1,2-dioctadec-11-enoylglycerol + H2O → CMP + 2 H+ + 1,2-dioctadec-11-enoyl-sn-glycerol 3-phosphate in the cytosol. CDP-Diacylglycerol pyrophostatase (n-C18:1) (EC 3.6.1.26), encoded by SCA50_RS26015.
- CDP-1,2-dioctadec-11-enoylglycerol + Glycerol 3-phosphate → CMP + H+ + Phosphatidylglycerophosphate (dioctadec-11-enoyl, n-C18:1) in the cytosol. Phosphatidylglycerol synthase (n-C18:1) (EC 2.7.8.5), encoded by SCA50_RS16305.
- H2O + Phosphatidylglycerophosphate (dioctadec-11-enoyl, n-C18:1) → Phosphatidylglycerol (dioctadec-11-enoyl, n-C18:1) + phosphate in the cytosol. phosphatidylglycerol phosphate phosphatase (n-C18:1) (EC 3.1.3.27), encoded by SCA50_RS09190 or SCA50_RS15175.
- CDP-1,2-dioctadec-11-enoylglycerol + L-serine → CMP + H+ + phosphatidylserine (dioctadec-11-enoyl, n-C18:1) in the cytosol. Phosphatidylserine syntase (n-C18:1) (EC 2.7.8.8), encoded by SCA50_RS19685.
- H+ + phosphatidylserine (dioctadec-11-enoyl, n-C18:1) → CO2 + phosphatidylethanolamine (dioctadec-11-enoyl, n-C18:1) in the cytosol. Phosphatidylserine decarboxylase (n-C18:1) (EC 4.1.1.65), encoded by SCA50_RS27340.
- 1-octadec-11-enoyl-sn-glycerol 3-phosphate + H2O → Glycerol 3-phosphate + H+ + octadecenoate (n-C18:1) in the cytosol. Lysophospholipase L1 (2-acylglycerophosphotidate, n-C18:1) (EC 3.1.1.5), encoded by SCA50_RS25535.
- fa4coa,Anteiso-C15:0 CoA Anteisopentadecanoyl-CoA + Glycerol 3-phosphate + H+ → 1-anteisopentadecanoyl-sn-glycerol 3-phosphate (12-methyl-tetradecanoyl, anteiso-C15) + CoA in the cytosol. anteisopentadecanoyl-glycerol-3-phosphate O-acyltransferase (EC 2.3.1.15), encoded by SCA50_RS26820 or (SCA50_RS12545 and SCA50_RS22065).
- 1-anteisopentadecanoyl-sn-glycerol 3-phosphate (12-methyl-tetradecanoyl, anteiso-C15) + fa4coa,Anteiso-C15:0 CoA Anteisopentadecanoyl-CoA → CoA + H+ + 1,2-dianteisopentadecanoyl-sn-glycerol 3-phosphate (12-methyl-tetradecanoyl, anteiso-C15) in the cytosol. anteisopentadecanoyl-1-acylglycerol-3-phosphate O-acyltransferase (EC 2.3.1.51), encoded by SCA50_RS21890.
- CTP + H+ + 1,2-dianteisopentadecanoyl-sn-glycerol 3-phosphate (12-methyl-tetradecanoyl, anteiso-C15) → CDP-1,2-dianteisopentadecanoylglycerol (12-methyl-tetradecanoyl, anteiso-C15) + Diphosphate in the cytosol. anteisopentadecanoyl-phosphatidate cytidylyltransferase (EC 2.7.7.41), encoded by SCA50_RS08005.
- CDP-1,2-dianteisopentadecanoylglycerol (12-methyl-tetradecanoyl, anteiso-C15) + Glycerol 3-phosphate → CMP + H+ + Phosphatidylglycerophosphate (12-methyl-tetradecanoyl, anteiso-C15) in the cytosol. anteisopentadecanoyl-CDPdiacylglycerolsn-glycerol-3-phosphate 3-phosphatidyltransferase (EC 2.7.8.5), encoded by SCA50_RS16305.
- H2O + Phosphatidylglycerophosphate (12-methyl-tetradecanoyl, anteiso-C15) → Phosphatidylglycerol (12-methyl-tetradecanoyl, anteiso-C15) + phosphate in the cytosol. anteisopentadecanoyl-Phosphatidylglycerophosphate phosphohydrolase (EC 3.1.3.27), encoded by SCA50_RS09190 or SCA50_RS15175.
- CDP-1,2-dianteisopentadecanoylglycerol (12-methyl-tetradecanoyl, anteiso-C15) + L-serine → CMP + H+ + Phosphatidylserine (12-methyl-tetradecanoyl, anteiso-C15) in the cytosol. anteisopentadecanoyl-CDPdiacylglycerol-serine O-phosphatidyltransferase (EC 2.7.8.8), encoded by SCA50_RS19685.
- H+ + Phosphatidylserine (12-methyl-tetradecanoyl, anteiso-C15) → CO2 + Phosphatidylethanolamine (12-methyl-tetradecanoyl, anteiso-C15) in the cytosol. anteisopentadecanoyl-phosphatidylserine decarboxylase (EC 4.1.1.65), encoded by SCA50_RS27340.
- fa12coa,Anteiso-C17:0 CoA Anteisoheptadecanoyl-CoA + Glycerol 3-phosphate → 1-anteisoheptadecanoyl-sn-glycerol 3-phosphate (14-methyl-hexadecanoyl, anteiso-C17) + CoA in the cytosol. anteisoheptadecanoyl-glycerol-3-phosphate O-acyltransferase (EC 2.3.1.15), encoded by SCA50_RS26820 or (SCA50_RS12545 and SCA50_RS22065).
- 1-anteisoheptadecanoyl-sn-glycerol 3-phosphate (14-methyl-hexadecanoyl, anteiso-C17) + fa12coa,Anteiso-C17:0 CoA Anteisoheptadecanoyl-CoA → CoA + 1,2-dianteisoheptadecanoyl-sn-glycerol 3-phosphate (14-methyl-hexadecanoyl, anteiso-C17) in the cytosol. anteisoheptadecanoyl-1-acylglycerol-3-phosphate O-acyltransferase (EC 2.3.1.51), encoded by SCA50_RS21890.
- CTP + H+ + 1,2-dianteisoheptadecanoyl-sn-glycerol 3-phosphate (14-methyl-hexadecanoyl, anteiso-C17) → CDP-1,2-dianteisoheptadecanoylglycerol (14-methyl-hexadecanoyl, anteiso-C17) + Diphosphate in the cytosol. anteisoheptadecanoyl-phosphatidate cytidylyltransferase (EC 2.7.7.41), encoded by SCA50_RS08005.